One subsystem of FNEF8-bin_7 (celawson87/reverseEcology), a genome-scale metabolic model of an organism or community that the file does not name: 11 reactions and 22 genes.
The model file names no subsystems; reactions are grouped by the subsystem or pathway that their identifiers have in BiGG, VMH, KEGG or MetaCyc, so a group may be only a fragment of its pathway.

1. CDPglucose 4,6-hydro-lyase, EC 4.2.1.45
   CDP-glucose => H2O + CDP-4-dehydro-6-deoxy-D-glucose  (cytosol)
   Genes: FNEF8-bin_7_CDS_2597 or FNEF8-bin_7_CDS_2073

2. CDP-3,6-dideoxy-D-glucose 2-epimerase, EC 5.1.3.10
   CDPparatose <=> CDPtyvelose  (cytosol)
   Genes: FNEF8-bin_7_CDS_2342

3. N-Acetyl-D-glucosamine-6-phosphate amidohydrolase, EC 3.5.1.25
   H2O + N-Acetyl-D-glucosamine 6-phosphate <=> Acetate + D-Glucosamine phosphate  (cytosol)
   Genes: FNEF8-bin_7_CDS_2974

4. D glucosamine 6 phosphate aminohydrolase ketol isomerizing, EC 3.5.99.6
   H2O + D-Glucosamine phosphate => NH3 + D-fructose-6-phosphate  (cytosol)
   Genes: FNEF8-bin_7_CDS_2972

5. UDP glucose 4 6 hydro lyase UDP 4 dehydro 6 deoxy D glucose forming, EC 4.2.1.76
   UDP-glucose <=> H2O + UDP-4-oxo-6-deoxy-D-glucose  (cytosol)
   Genes: FNEF8-bin_7_CDS_3063 or FNEF8-bin_7_CDS_2692

6. UDP-N-acetylmuramate:NADP+ oxidoreductase, EC 1.1.1.158, 1.3.1.98
   NADP + UDP-MurNAc <=> NADPH + H+ + UDP-N-acetylglucosamine enolpyruvate  (cytosol)
   Genes: FNEF8-bin_7_CDS_2793 or FNEF8-bin_7_CDS_2855

7. Acetyl-CoA:D-glucosamine-1-phosphate N-acetyltransferase, EC 2.3.1.157
   Acetyl-CoA + D-Glucosamine1-phosphate => CoA + H+ + N-Acetyl-D-glucosamine1-phosphate  (cytosol)
   Genes: (FNEF8-bin_7_CDS_2347 or FNEF8-bin_7_CDS_2431 or FNEF8-bin_7_CDS_2308 or FNEF8-bin_7_CDS_2378) and (FNEF8-bin_7_CDS_2308 or FNEF8-bin_7_CDS_2431 or FNEF8-bin_7_CDS_2378 or FNEF8-bin_7_CDS_2347)

8. UTP:N-acetyl-alpha-D-glucosamine-1-phosphate uridylyltransferase, EC 2.7.7.23
   UTP + N-Acetyl-D-glucosamine1-phosphate <=> PPi + UDP-N-acetylglucosamine  (cytosol)
   Genes: ((FNEF8-bin_7_CDS_2347 or FNEF8-bin_7_CDS_2431 or FNEF8-bin_7_CDS_2308 or FNEF8-bin_7_CDS_2378) and (FNEF8-bin_7_CDS_2347 or FNEF8-bin_7_CDS_2378 or FNEF8-bin_7_CDS_2431 or FNEF8-bin_7_CDS_2308)) or (FNEF8-bin_7_CDS_2008 or FNEF8-bin_7_CDS_3723 or FNEF8-bin_7_CDS_2191 or FNEF8-bin_7_CDS_2442)

9. UDP-N-acetyl-D-glucosamine 2-epimerase, EC 3.2.1.183, 5.1.3.14
   H2O + UDP-N-acetylglucosamine => UDP + N-Acetyl-D-mannosamine  (cytosol)
   Genes: FNEF8-bin_7_CDS_2342

10. UDP-N-acetyl-D-glucosamine 4-epimerase, EC 5.1.3.2, 5.1.3.7
   UDP-N-acetylglucosamine <=> UDP-N-acetyl-D-galactosamine  (cytosol)
   Genes: FNEF8-bin_7_CDS_2566 or FNEF8-bin_7_CDS_3460 or FNEF8-bin_7_CDS_3280 or FNEF8-bin_7_CDS_2071 or FNEF8-bin_7_CDS_3995

11. UDP-N-acetyl-D-glucosamine 2-epimerase, EC 5.1.3.14
   UDP-N-acetylglucosamine <=> UDP-N-acetyl-D-mannosamine  (cytosol)
   Genes: FNEF8-bin_7_CDS_2342

Subsystem: Amino sugar and nucleotide sugar metabolism